2025-01-21-gap-filled-all-sequential (C-CoMP-STC/GEM-mit1002): Terpenoid backbone biosynthesis
Organism: an organism or community that the file does not name
9 reactions and 2 genes.
The model file names no subsystems; reactions are grouped by the subsystem or pathway that their identifiers have in BiGG, VMH, KEGG or MetaCyc, so a group may be only a fragment of its pathway.

reaction | equation | compartment | EC | gene rule | PMID
1-Deoxy-D-xylulose-5-phosphate isomeroreductase | NADP + 2-C-methyl-D-erythritol4-phosphate <-> NADPH + H+ + 1-deoxy-D-xylulose5-phosphate | cytosol | 1.1.1.267 | 984_gene | -
(R)-Mevalonate:NADP+ oxidoreductase (CoA acylating) | HMG-CoA + 2 NADPH + 2 H+ -> Mevalonic acid + 2 NADP + CoA | cytosol | 1.1.1.34 | - | -
ATP:(R)-mevalonate 5-phosphotransferase | ATP + Mevalonic acid -> 5-phosphomevalonate + ADP + H+ | cytosol | 2.7.1.36 | - | -
ATP:(R)-5-phosphomevalonate phosphotransferase | ATP + H+ + 5-phosphomevalonate -> ADP + 5-diphosphomevalonate | cytosol | 2.7.4.2 | - | -
ATP:(R)-5-diphosphomevalonate carboxy-lyase (adding ATP; isopentenyl-diphosphate-forming) | 5-diphosphomevalonate + ATP -> ADP + Phosphate + CO2 + Isopentenyldiphosphate | cytosol | 4.1.1.33 | - | -
Geranyl-diphosphate:isopentenyl-diphosphate geranyltrans-transferase | Isopentenyldiphosphate + Geranyldiphosphate -> PPi + H+ + Farnesyldiphosphate | cytosol | 2.5.1.10 | 2602_gene | -
(2E,6E)-farnesyl-diphosphate:isopentenyl-diphosphate farnesyltranstransferase (adding 3 isopentenyl units) | 3 Isopentenyldiphosphate + Farnesyldiphosphate -> 3 PPi + 3 H+ + all-trans-Hexaprenyl diphosphate | cytosol | 2.5.1.83 | - | -
Isopentenyl-diphosphate delta3-delta2-isomerase | Isopentenyldiphosphate -> DMAPP | cytosol | 5.3.3.2 | - | -
Dimethylallyl-diphosphate:isopentenyl-diphosphate | Isopentenyldiphosphate + DMAPP -> PPi + H+ + Geranyldiphosphate | cytosol | 2.5.1.1 | - | -